Sulfur relay system - Burkholderia humptydooensis 2002721687
KEGG pathway bul04122
Organism: Burkholderia humptydooensis 2002721687 (Prokaryotes > Bacteria > Betaproteobacteria > Burkholderia)
The steps and any description are KEGG's general ones. This genome's genes are matched to them by orthology.
Class: Genetic Information Processing > Folding, sorting and degradation

Interactions and regulation (reference wiring, genes placed by orthology)
* iscS activates BW21_4841 [TST].
* iscS activates BW21_2350 [tusA].
* moaD/BW21_4499 [moaD] binds BW21_3442 [moeB]/BW21_5710 [moeB]/BW21_4490 [moeZR].
* moaD/BW21_4499 [moaD] activates BW21_1779 [MOCS2B].
* iscS activates BW21_3442 [moeB]/BW21_5710 [moeB]/BW21_4490 [moeZR].

Genes
* iscS (BW21_1493): cysteine desulfurase IscS [K04487; EC 2.8.1.7]
* BW21_4841: rhodanese-like domain protein [K01011; EC 2.8.1.1, 2.8.1.2]
* BW21_2350: sulfurtransferase TusA family protein [K04085; EC 2.8.1.-]
* trmU (BW21_812): tRNA (5-methylaminomethyl-2-thiouridylate)-methyltransferase [K00566; EC 2.8.1.13]
* BW21_1779: moaE family protein [K03635; EC 2.8.1.12]
* moaA (BW21_1324): molybdenum cofactor biosynthesis protein A [K03639; EC 4.1.99.22]
* moaD (BW21_1778): molybdopterin converting factor, subunit 1 [K03636]
* BW21_4499: thiS family protein [K03636]
* BW21_3442: thiF family protein [K21029; EC 2.7.7.80]
* BW21_5710: thiF family protein [K21029; EC 2.7.7.80]
* BW21_4490: thiF family protein [K21147; EC 2.7.7.80, 2.7.7.-, 2.8.1.11, 2.8.1.-]
* moaC (BW21_3176): molybdenum cofactor biosynthesis protein C [K03637; EC 4.6.1.17]
* BW21_1290: molybdenum cofactor synthesis domain protein [K03831; EC 2.7.7.75]
* thiS (BW21_494): thiamine biosynthesis protein ThiS [K03154]
